# Fatty Acid Biosynthesis (SMP0429610)

Organism: Campylobacter upsaliensis JV21
Category: Metabolite Pathway / Metabolic
Propagated by homology from SMP0000919

## Description
The fatty acid biosynthesis starts from acetyl-CoA reacting either with a holo-[acp] through a 3-oxoacyl-[acp] synthase 3 resulting in an acetyl-[acp] or react with hydrogen carbonate through an ATP driven acetyl-CoA carboxylase resulting in a malonyl-CoA. Malonyl-CoA reacts with a holo-acp] through a malonyl-CoA-ACP transacylase resulting in a malonyl-[acp]. This compound can react with a KASI protein resulting in an acetyl-[acp]. A malonyl-[acp] can also react with an acetyl-[acp] through KASI and KASII or with acetyl-CoA through a beta-ketoacyl-ACP synthase to produce an acetoacetyl-[acp]. An acetoacetyl-[acp] is also known as a 3-oxoacyl-[acp]. A 3-oxoacyl-[acp] is reduced through a NDPH mediated 3-oxoacyl-[acp] reductase resulting in a (3R)-3-hydroxyacyl-[acp] (R3 hydroxydecanoyl-[acp]) which can either join the fatty acid metabolism, be dehydrated by an 3R-hydroxymyristoyl-[acp] dehydratase to produce a trans-2-enoyl-[acp] or be dehydrated by a hydroxydecanoyl-[acp] to produce a trans-delta2 decenoyl-[acp]. Trans-2-enoyl-[acp] is reduced by a NADH driven enoyl-[acp] reductase resulting in a 2,3,4-saturated fatty acyl-[acp]. This product then reacts with malonyl-[acp] through KASI and KASII resulting in a holo-acyl carrier protein and a 3- oxoacyl-[acp]. Trans-delta2 decenoyl-[acp] reacts with a 3-hydroxydecanoyl-[acp] dehydrase producing a cis-delta 3-decenoyl-ACP. This product then reacts with KASI to produce a 3-oxo-cis-delta5-dodecenoyl-[acp], which in turn is reduced by a NADPH driven 3-oxoacyl-[acp] resulting in a 3R-hydroxy cis delta5-dodecenoyl-acp. This product is dehydrated by a (3R)-hydroxymyristoyl-[acp] dehydratase resulting in a trans-delta 3- cis-delta 5-dodecenoyl-[acp] which in turn is reduced by a NADH driven enoyl-[acp] reductase resulting in a cis-delta5-dodecenoyl-acp which becomes a metabolite of fatty acid metabolism